AGORA2 Streptococcus pneumoniae GA52306: Vitamin B12 metabolism
Organism: Streptococcus pneumoniae GA52306
11 reactions and 1 gene.

1. adenosylcobyric acid synthase (glutamine-hydrolysing), EC 6.3.5.10
   Adenosyl cobyrinate diamide + 4 ATP + 4 L-glutamine + 4 H2O → adenosyl-cobyric acid + 4 ADP + 4 L-glutamate + 4 H+ + 4 phosphate  (cytosol)
   Genes: 760856.3.1506.peg

2. Cobinamide adenyltransferase, EC 2.5.1.17
   ATP + Cobinamide + H+ ⇌ Adenosyl cobinamide + triphosphate(5-)  (cytosol)

3. Adenosyl cobinamide kinase, EC 2.7.1.156
   Adenosyl cobinamide + ATP → Adenosyl cobinamide phosphate + ADP + H+  (cytosol)

4. Adenosyl cobinamide phosphate guanyltransferase, EC 2.7.1.156
   Adenosyl cobinamide phosphate + GTP + H+ → Adenosine-GDP-cobinamide + Diphosphate  (cytosol)

5. Adenosylcobalamin 5-phosphate synthase, EC 3.1.3.73
   Adenosine-GDP-cobinamide + N1-(alpha-D-ribosyl)-5,6-dimethylbenzimidazole → Adenosylcobalamin + GMP + H+  (cytosol)

6. Oxygen Independent coproporphyrinogen-III oxidase, EC 1.3.99.22
   2 S-Adenosyl-L-methionine + Coproporphyrinogen III → 2 CO2 + 2 5-Deoxyadenosine + 2 L-methionine + Protoporphyrinogen IX  (cytosol)

7. protoporphyrinogen oxidase (anaerobic), EC 1.3.3.4
   3 Fumarate + Protoporphyrinogen IX → Protoporphyrin + 3 Succinate  (cytosol)

8. alpha-ribazole 5-phosphate phosphatase, EC 3.1.3.-
   N1-(5-Phospho-alpha-D-ribosyl)-5,6-dimethylbenzimidazole + H2O → phosphate + N1-(alpha-D-ribosyl)-5,6-dimethylbenzimidazole  (cytosol)

9. uroporphyrinogen methyltransferase, EC 2.1.1.107
   2 S-Adenosyl-L-methionine + Uroporphyrinogen III → 2 S-Adenosyl-L-homocysteine + dihydrosirohydrochlorin + H+  (cytosol)

10. sirohydrochlorin dehydrogenase (NAD), EC 1.3.1.76, 2.1.1.107
   dihydrosirohydrochlorin + NAD+ → H+ + NADH + sirohydrochlorin  (cytosol)

11. sirohydrochlorin ferrochelatase, EC 2.1.1.107, 1.3.1.76, 4.99.1.4
   Fe2+ + sirohydrochlorin → 3 H+ + Siroheme  (cytosol)